One subsystem of Path2Models BMID000000141188, a genome-scale metabolic model of Campylobacter lari (strain RM2100 / D67 / ATCC BAA-1060): 1 reaction and 1 gene.
The model assigns no subsystems; reactions are grouped by the KEGG pathway of their KEGG reaction, so a group may be only a fragment of its pathway. Arrows are two-way because the pipeline did not curate directions.

- H2O + penicillin ⇌ penicilloic acid in the intracellular. Penicillin hydrolase (EC 3.5.2.6), encoded by Cla_1383. KEGG R06363.

Subsystem: Penicillin and cephalosporin biosynthesis